One subsystem of Path2Models BMID000000142755, a genome-scale metabolic model of Mannheimia haemolytica USDA-ARS-USMARC-183: 19 reactions and 15 genes.
The model assigns no subsystems; reactions are grouped by the KEGG pathway of their KEGG reaction, so a group may be only a fragment of its pathway. Arrows are two-way because the pipeline did not curate directions.

1. D-fructose-1,6-bisphosphate D-glyceraldehyde-3-phosphate-lyase (glycerone-phosphate-forming), EC 4.1.2.13
   D-fructofuranose 1,6-bisphosphate(4-) ⇌ D-glyceraldehyde 3-phosphate + glycerone phosphate  (intracellular)
   Genes: D650_7620
   KEGG R01068, R01070

2. D-glyceraldehyde-3-phosphate:NAD+ oxidoreductase (phosphorylating), EC 1.2.1.12, 1.2.1.13, 1.2.1.59
   H(+) + NADH(2-) + 3-phosphonato-D-glyceroyl phosphate(4-) ⇌ D-glyceraldehyde 3-phosphate + NAD(+) + phosphate  (intracellular)
   Genes: D650_13130
   KEGG R01061

3. D-glyceraldehyde-3-phosphate aldose-ketose-isomerase, EC 5.3.1.1
   glycerone phosphate ⇌ D-glyceraldehyde 3-phosphate  (intracellular)
   Genes: D650_4080
   KEGG R01015

4. Sedoheptulose-7-phosphate:D-glyceraldehyde-3-phosphate glycolaldehyde transferase, EC 2.2.1.1
   sedoheptulose 7-phosphate(2-) + D-glyceraldehyde 3-phosphate ⇌ D-xylulose 5-phosphate(2-) + D-ribose 5-phosphate  (intracellular)
   Genes: D650_19590
   KEGG R01641

5. D-ribose-5-phosphate aldose-ketose-isomerase, EC 5.3.1.20, 5.3.1.6
   D-ribulose 5-phosphate(2-) ⇌ D-ribose 5-phosphate  (intracellular)
   Genes: D650_23620
   KEGG R01056

6. D-Ribulose-5-phosphate 3-epimerase, EC 5.1.3.1
   D-xylulose 5-phosphate(2-) ⇌ D-ribulose 5-phosphate(2-)  (intracellular)
   Genes: D650_3980
   KEGG R01529

7. D-Fructose 6-phosphate:D-glyceraldehyde-3-phosphate glycolaldehyde transferase, EC 2.2.1.1
   D-xylulose 5-phosphate(2-) + D-erythrose 4-phosphate(2-) ⇌ D-glyceraldehyde 3-phosphate + beta-D-fructofuranose 6-phosphate(2-)  (intracellular)
   Genes: D650_19590
   KEGG R01067, R01830

8. D-glyceraldehyde-3-phosphate:NADP+ oxidoreductase (phosphorylating), EC 1.2.1.13, 1.2.1.59
   H(+) + 3-phosphonato-D-glyceroyl phosphate(4-) + NADPH ⇌ NADP(+) + D-glyceraldehyde 3-phosphate + phosphate  (intracellular)
   Genes: D650_13130
   KEGG R01063

9. (S)-Malate:NADP+ oxidoreductase(oxaloacetate-decarboxylating), EC 1.1.1.38, 1.1.1.39, 1.1.1.40, 4.1.1.3
   CO(2) + pyruvate + NADPH ⇌ NADP(+) + (S)-malate  (intracellular)
   Genes: D650_13430
   KEGG R00216

10. (S)-malate:NAD+ oxidoreductase, EC 1.1.1.299, 1.1.1.37, 1.1.1.38
   H(+) + NADH(2-) + oxaloacetate ⇌ NAD(+) + (S)-malate  (intracellular)
   Genes: D650_5980
   KEGG R00342

11. (S)-malate:NAD+ oxidoreductase (decarboxylating), EC 1.1.1.38, 1.1.1.39, 1.1.1.40, 4.1.1.3
   NAD(+) + (S)-malate ⇌ NADH(2-) + CO(2) + pyruvate  (intracellular)
   Genes: D650_13430
   KEGG R00214

12. ATP:oxaloacetate carboxy-lyase (transphosphorylating;phosphoenolpyruvate-forming), EC 4.1.1.49
   CO(2) + ADP + phosphoenolpyruvate ⇌ ATP + oxaloacetate  (intracellular)
   Genes: D650_17450 or D650_9940
   KEGG R00341

13. phosphate:oxaloacetate carboxy-lyase (adding phosphate;phosphoenolpyruvate-forming), EC 4.1.1.31
   H(+) + oxaloacetate + phosphate ⇌ CO(2) + H2O + phosphoenolpyruvate  (intracellular)
   Genes: D650_9940 or D650_17450
   KEGG R00345

14. (S)-malate:NADP+ oxidoreductase, EC 1.1.1.299, 1.1.1.82
   H(+) + oxaloacetate + NADPH ⇌ NADP(+) + (S)-malate  (intracellular)
   Genes: D650_5980
   KEGG R00343

15. L-Aspartate:2-oxoglutarate aminotransferase, EC 2.6.1.1
   oxaloacetate + L-glutamate ⇌ 2-oxoglutarate + L-aspartate(1-)  (intracellular)
   Genes: D650_7960
   KEGG R00355

16. L-Alanine:2-oxoglutarate aminotransferase, EC 2.6.1.2
   pyruvate + L-glutamate ⇌ 2-oxoglutarate + L-alanine zwitterion  (intracellular)
   Genes: D650_7960
   KEGG R00258

17. D-Fructose-1,6-bisphosphate 1-phosphohydrolase, EC 3.1.3.11
   H2O + D-fructofuranose 1,6-bisphosphate(4-) ⇌ beta-D-fructofuranose 6-phosphate(2-) + phosphate  (intracellular)
   Genes: D650_11030 or D650_24110 or D650_9210
   KEGG R00762, R04780

18. Sedoheptulose 1,7-bisphosphate D-glyceraldehyde-3-phosphate-lyase, EC 4.1.2.-, 4.1.2.13
   D-erythrose 4-phosphate(2-) + glycerone phosphate ⇌ sedoheptulose 1,7-bisphosphate(4-)  (intracellular)
   Genes: D650_7620
   KEGG R01829

19. ATP:3-phospho-D-glycerate 1-phosphotransferase, EC 2.7.2.3
   3-phosphonato-D-glyceroyl phosphate(4-) + ADP ⇌ 3-phospho-D-glycerate + ATP  (intracellular)
   Genes: D650_7610
   KEGG R01512

Genes: D650_7620, D650_13130, D650_4080, D650_11030, D650_24110, D650_9210, D650_7610, D650_17450, D650_9940, D650_5980, D650_19590, D650_23620, D650_3980, D650_7960, D650_13430

Subsystem: Carbon fixation in photosynthetic organisms